Pathway: ABC transporters - Lactobacillus helveticus R0052
KEGG pathway lhr02010
Organism: Lactobacillus helveticus R0052 (Prokaryotes > Bacteria > Bacilli > Lactobacillus)
Projected from a reference pathway through KEGG orthologs, so not all of it need apply to this organism.
Class: Environmental Information Processing > Membrane transport

The ATP-binding cassette (ABC) transporters form one of the largest known protein families, and are widespread in bacteria, archaea, and eukaryotes. They couple ATP hydrolysis to active transport of a wide variety of substrates such as ions, sugars, lipids, sterols, peptides, proteins, and drugs. The structure of a prokaryotic ABC transporter usually consists of three components; typically two integral membrane proteins each having six transmembrane segments, two peripheral proteins that bind and hydrolyze ATP, and a periplasmic (or lipoprotein) substrate-binding protein. Many of the genes for the three components form operons as in fact observed in many bacterial and archaeal genomes. On the other hand, in a typical eukaryotic ABC transporter, the membrane spanning protein and the ATP-binding protein are fused, forming a multi-domain protein with the membrane-spanning domain (MSD) and the nucleotide-binding domain (NBD).

Interactions and regulation (reference wiring, genes placed by orthology):
- Orthophosphate is linked to the complex of R0052_01960 [pstB]/R0052_01965 [pstB] + R0052_01955 [pstA] + R0052_01950 [pstC] + R0052_01945 [pstS] (relation type not given).
- Orthophosphoric monoester is linked to the complex of R0052_00855 [phnC] + R0052_00860 [phnE]/R0052_00865 [phnE] + R0052_00070 [phnD]/R0052_00850 [phnD] (relation type not given).
- L-Aspartate/L-Glutamate/L-Glutamine is linked to the complex of R0052_08910 [peb1A]/R0052_08955 [peb1A] + R0052_08900 [peb1B]/R0052_08905 [peb1B] + R0052_08915 [peb1C] (relation type not given).
- Spermidine/Putrescine is linked to the complex of R0052_08150 [potA] + R0052_08145 [potB] + R0052_08140 [potC] + R0052_08135 [potD] (relation type not given).
- L-Arginine/L-Lysine/L-Histidine is linked to the complex of R0052_00780 [artQ] + R0052_00785 [artR] (relation type not given).
- Maltose/Maltodextrin is linked to R0052_11270 [msmX]/R0052_09575 [msmX] (relation type not given).
- Galactose oligosaccharide/Cyclomaltodextrin/Maltodextrin is linked to the complex of R0052_11270 [msmX]/R0052_09575 [msmX] + R0052_11255 [ganQ] + R0052_11260 [ganP] + R0052_11265 [cycB] (relation type not given).
- L-Lysine is linked to the complex of R0052_00665 [lysY] + R0052_00670 [lysX1] (relation type not given).
- Melibiose/Raffinose/Isomaltotriose is linked to R0052_11270 [msmX]/R0052_09575 [msmX] (relation type not given).
- Mannitol/D-Sorbitol is linked to R0052_11270 [msmX]/R0052_09575 [msmX] (relation type not given).
- D-Methionine is linked to the complex of R0052_07150 [metN] + R0052_07145 [metI] + R0052_07155 [metQ]/R0052_10905 [metQ] (relation type not given).
- Sucrose/Maltose/alpha,alpha-Trehalose is linked to R0052_11270 [msmX]/R0052_09575 [msmX] (relation type not given).
- Oligopeptide is linked to the complex of R0052_01160 [oppF] + R0052_01155 [oppD] + R0052_01150 [oppC] + R0052_01145 [oppB] + R0052_03850 [oppA]/R0052_01130 [oppA]/R0052_01135 [oppA] (relation type not given).
- Cellobiose is linked to R0052_11270 [msmX]/R0052_09575 [msmX] (relation type not given).
- alpha-1,5-L-Arabinobiose/alpha-1,5-L-Arabinotriose/alpha-1,5-L-Arabinotetraose is linked to R0052_11270 [msmX]/R0052_09575 [msmX] (relation type not given).
- Chitobiose is linked to R0052_11270 [msmX]/R0052_09575 [msmX] (relation type not given).
- D-Glucose/D-Mannose is linked to R0052_11270 [msmX]/R0052_09575 [msmX] (relation type not given).
- Biotin is linked to R0052_10970 [bioY] (relation type not given).
- Biotin is linked to the complex of R0052_01765 [ecfT] group (R0052_01765 [ecfT], R0052_06990 [ecfT], R0052_00570 [ecfT], R0052_10195 [ecfT]) + cbiO + R0052_10970 [bioY] (relation type not given).

Genes:
- R0052_08135: spermidine/putrescine-binding periplasmic protein [K11069]
- R0052_08140: Spermidine and putrescine ABC transporter permease protein [K11070]
- R0052_08145: ABC-type spermidine putrescine transport system permease component I [K11071]
- R0052_08150: spermidine/putrescine ABC transporter ATP-binding protein [K11072; EC 7.6.2.11]
- R0052_11270: ABC transport protein ATP-binding component [K10112; EC 7.5.2.-]
- R0052_09575: Glutamate/aspartate ABC superfamily ATP binding cassette transporter, permease protein [K10112; EC 7.5.2.-]
- R0052_11265: Maltose ABC transporter permease protein [K15770]
- R0052_11260: maltose ABC transporter permease [K15771]
- R0052_11255: maltose ABC transporter permease protein [K15772]
- R0052_01945: phosphate ABC transporter substrate-binding protein [K02040]
- R0052_01950: phosphate ABC transporter permease PstC [K02037]
- R0052_01955: ABC-type phosphate transport system, permease component [K02038]
- R0052_01960: phosphate transporter ATP-binding protein [K02036; EC 7.3.2.1]
- R0052_01965: phosphate ABC transporter ATP-binding protein [K02036; EC 7.3.2.1]
- R0052_00070: Phosphonate ABC superfamily ATP binding cassette transporter, binding protein [K02044]
- R0052_00850: Phosphonate ABC superfamily ATP binding cassette transporter, binding protein [K02044]
- R0052_00860: ABC-type phosphate/phosphonate transport system, permease component [K02042]
- R0052_00865: ABC-type phosphate/phosphonate transport system, permease component [K02042]
- R0052_00855: phosphonate/organophosphate ester transporter subunit [K02041; EC 7.3.2.2]
- R0052_08910: Glutamine ABC superfamily ATP binding cassette transporter, binding protein [K10039]
- R0052_08955: Glutamine ABC superfamily ATP binding cassette transporter, binding protein [K10039]
- R0052_08900: Glutamine ABC transporter, permease protein [K10040]
- R0052_08905: glutamine ABC transporter permease [K10040]
- R0052_08915: glutamine ABC transporter ATP-binding protein [K10041; EC 7.4.2.1]
- R0052_00780: Glutamine ABC superfamily ATP binding cassette transporter, permease protein [K17077]
- R0052_00785: phosphate ABC transporter ATP-binding protein [K23060; EC 7.4.2.1]
- R0052_00670: amino acid ABC transporter permease protein [K17073]
- R0052_00665: amino acid ABC transporter, ATP-binding protein [K17076]
- R0052_07155: Outer membrane lipoprotein precursor [K02073]
- R0052_10905: ABC superfamily ATP binding cassette transporter, binding protein [K02073]
- R0052_07145: ABC transporter permease protein [K02072]
- R0052_07150: ABC transporter, ATP binding protein [K02071]
- R0052_03850: Oligopeptide ABC superfamily ATP binding cassette transporter, binding protein [K15580]
- R0052_01130: oligopeptide ABC transporter, substrate binding protein [K15580]
- R0052_01135: ABC-type oligopeptide transport system, periplasmic component [K15580]
- R0052_01145: oligopeptide ABC transporter, permease protein [K15581]
- R0052_01150: oligopeptide ABC transporter permease [K15582]
- R0052_01155: oligopeptide ABC transporter, ATP-binding protein [K15583]
- R0052_01160: ABC-type oligopeptide transport system, ATPase component [K10823]
- R0052_10970: hypothetical protein [K03523]
- R0052_01765: ABC transporter permease [K16785]
- R0052_06990: ABC transporter permease [K16785]
- R0052_00570: ABC superfamily ATP binding cassette transporter, permease protein [K16785]
- R0052_10195: ABC transporter [K16785]
- cbiO (R0052_01755): cobalt transporter ATP-binding subunit [K16786; EC 7.-.-.-]
- cbiO (R0052_01760): cobalt transporter ATP-binding subunit [K16787; EC 7.-.-.-]
- R0052_04690: ABC transporter ATP-binding protein/permease [K18889]
- R0052_04695: ABC transporter ATP-binding protein/permease [K18890]
- R0052_08945: ABC transporter ATPase/permease [K18891]
- R0052_08940: ABC transporter ATP-binding and permease protein [K18892]
- R0052_10610: ABC transporter ATPase [K18888]
- R0052_06215: ABC transporter ATPase component [K19350]
